Valine, leucine, and isoleucine metabolism in Escherichia coli KTE28
Subsystem of AGORA2 Escherichia coli KTE28, a genome-scale metabolic model of Escherichia coli KTE28, version 2.01. It holds 31 reactions and 37 genes.

- 2 isobutyryl-CoA(4-) + O2 => 2 2-Methylprop-2-enoyl-CoA + 2 H2O in the cytosol. acyl-CoA dehydrogenase (Isobutiryl-CoA) (EC 1.3.8.1), encoded by WEO_RS21720. MetaNetX MNXR428.
- L-leucine <=> (3R)-beta-Leucine in the cytosol. (2S)-alpha-Leucine 2,3-aminomutase, encoded by WEO_RS11035.
- (R)-2,3-Dihydroxy-3-methylbutanoate => 3-methyl-2-oxobutanoate + H2O in the cytosol. dihydroxy-acid dehydratase (2,3-dihydroxy-3-methylbutanoate) (EC 4.2.1.9), encoded by 1169347.3.4183.peg. MetaNetX MNXR68691.
- 3-Carboxy-3-hydroxy-4-methylpentanoate + CoA + H+ <=> 3-methyl-2-oxobutanoate + Acetyl-CoA + H2O in the cytosol. 3-methyl-2-oxobutanoate synthase (EC 2.3.3.13, 4.1.3.12), encoded by 1169347.3.140.peg. MetaNetX MNXR3135.
- 2-Oxoglutarate + L-valine <=> 3-methyl-2-oxobutanoate + L-glutamate in the cytosol. Valine Transaminase (EC 2.6.1.42, 2.6.1.6), encoded by 1169347.3.4182_18.peg. KEGG R01214; MetaNetX MNXR96230.
- Pyruvate + L-valine <=> 3-methyl-2-oxobutanoate + L-alanine in the cytosol. Valine-pyruvate aminotransferase, reversible (EC 2.6.1.66), encoded by 1169347.3.3981.peg. MetaNetX MNXR5342.
- 2-Oxoglutarate + L-isoleucine <=> 3-methyl-2-oxopentanoate + L-glutamate in the cytosol. Isoleucine Transaminase (EC 2.6.1.42), encoded by 1169347.3.4182_18.peg. Rhea 24804; KEGG R02199; MetaNetX MNXR96228.
- 3-methyl-2-oxopentanoate + CoA + NAD+ => 2-methylbutanoyl-CoA(4-) + CO2 + NADH in the cytosol. 2-oxoisovalerate dehydrogenase (acylating; 3-methyl-2-oxopentanoate) (EC 1.2.1.25), no gene assigned. MetaNetX MNXR79602.
- 2 2-methylbutanoyl-CoA(4-) + O2 => 2 2-methylcrotonoyl-CoA(4-) + 2 H2O in the cytosol. (S)-2-methylbutanoyl-CoA:oxygen 2,3-oxidoreductase (EC 1.3.8.1), encoded by WEO_RS21720. MetaNetX MNXR79601.
- 2-Oxoglutarate + L-leucine <=> 4-methyl-2-oxopentanoate + L-glutamate in the cytosol. Leucine Transaminase (EC 2.6.1.42, 2.6.1.6, 2.6.1.67), encoded by 1169347.3.4182_18.peg. Rhea 18324; KEGG R01090; MetaNetX MNXR96229.
- 4-methyl-2-oxopentanoate + CoA + NAD+ <=> CO2 + Isovaleryl-CoA + NADH in the cytosol. 2-oxoisovalerate dehydrogenase (acylating; 4-methyl-2-oxopentaoate) (EC 1.2.1.25), no gene assigned. MetaNetX MNXR3955.
- 3-hydroxy-2-methylpropanoate + NAD+ => 2-methyl-3-oxopropanoate + H+ + NADH in the cytosol. 3 hydroxyisobutyrate dehydrogenase (EC 1.1.1.31), encoded by WEO_RS02985 or WEO_RS10675. MetaNetX MNXR2960.
- D-erythro-3-Methylmalate + NAD+ => 2-Oxobutanoate + CO2 + NADH in the cytosol. (2R,3S)-3-methylmalate:NAD+ oxidoreductase, encoded by 1169347.3.139.peg.
- 2-Oxobutanoate + Hydroxy ethyl Thiamin diphosphate <=> (S)-2-Aceto-2-hydroxybutanoate + Thiamine diphosphate in the cytosol. (S)-2-Aceto-2-hydroxybutanoate pyruvate-lyase (carboxylating) (EC 2.2.1.6), encoded by 1169347.3.144_6.peg or 1169347.3.145_7.peg or 1169347.3.4097_7.peg or 1169347.3.4098_6.peg or 1169347.3.4180_6.peg or 1169347.3.4181_7.peg. MetaNetX MNXR79679.
- (S)-2-Aceto-2-hydroxybutanoate <=> (R)-3-Hydroxy-3-methyl-2-oxopentanoate in the cytosol. (S)-2-Aceto-2-hydroxybutanoate isomerase (EC 1.1.1.86, 5.4.99.3), encoded by (WP_001296589.1 or WEO_RS03440) or (WEO_RS03440 or WP_001296589.1). MetaNetX MNXR76597.
- (R)-2,3-Dihydroxy-3-methylpentanoate + NADP+ <=> (R)-3-Hydroxy-3-methyl-2-oxopentanoate + H+ + NADPH in the cytosol. (R)-2,3-Dihydroxy-3-methylpentanoate:NADP+ oxidoreductase (EC 1.1.1.86), encoded by (WP_001296589.1 or WEO_RS03440) or (WEO_RS03440 or WP_001296589.1). MetaNetX MNXR83171.
- (S)-2-Aceto-2-hydroxybutanoate + H+ + NADPH <=> (R)-2,3-Dihydroxy-3-methylpentanoate + NADP+ in the cytosol. ketol-acid reductoisomerase (2-Acetolactate) (EC 1.1.1.86), encoded by 1169347.3.4186.peg.
- (R)-2,3-Dihydroxy-3-methylpentanoate => 3-methyl-2-oxopentanoate + H2O in the cytosol. Dihydroxy-acid dehydratase (2,3-dihydroxy-3-methylpentanoate) (EC 4.2.1.9), encoded by 1169347.3.4183.peg. MetaNetX MNXR79704.
- H+ + Pyruvate + Thiamine diphosphate => CO2 + Hydroxy ethyl Thiamin diphosphate in the cytosol. pyruvatethiamin diphosphate acetaldehydetransferase (EC 2.2.1.6), encoded by ((WEO_RS03465 or WEO_RS03895 or WEO_RS22560 or WP_001252744.1) and (WEO_RS03890 or WEO_RS22565 or WEO_RS03470)) or (WP_000003820.1 or WEO_RS22380). MetaNetX MNXR73600.
- (S)-2-Acetolactate + Thiamine diphosphate <=> Hydroxy ethyl Thiamin diphosphate + Pyruvate in the cytosol. 2-Acetolactate pyruvate-lyase (carboxylating) (EC 2.2.1.6), encoded by 1169347.3.144_6.peg or 1169347.3.145_7.peg or 1169347.3.4097_7.peg or 1169347.3.4098_6.peg or 1169347.3.4180_6.peg or 1169347.3.4181_7.peg. MetaNetX MNXR70454.
- S-Acetyldihydrolipoamide + Thiamine diphosphate => Hydroxy ethyl Thiamin diphosphate + lipoamide in the cytosol. Lipoamide synthase (EC 1.2.4.1), encoded by WP_000003820.1 or WEO_RS22380. MetaNetX MNXR79609.
- 3-Carboxy-2-hydroxy-4-methylpentanoate + NAD+ <=> 3-Carboxy-4-methyl-2-oxopentanoate + H+ + NADH in the cytosol. 3-isopropylmalate dehydrogenase (EC 1.1.1.85), encoded by 1169347.3.139.peg. MetaNetX MNXR3132.
- 3-Carboxy-4-methyl-2-oxopentanoate + H+ => 4-methyl-2-oxopentanoate + CO2 in the cytosol. 2-Oxo-4-methyl-3-carboxypentanoate decarboxylation (EC 1.1.1.85), no gene assigned. MetaNetX MNXR3962.
- 3-Carboxy-2-hydroxy-4-methylpentanoate <=> 2-Isopropylmaleate + H2O in the cytosol. 3-isopropylmalate dehydratase (EC 4.2.1.33), encoded by 1169347.3.137_16.peg or 1169347.3.138_15.peg. MetaNetX MNXR3134.
- 2-Isopropylmaleate + H2O <=> 3-Carboxy-3-hydroxy-4-methylpentanoate in the cytosol. 2-isopropylmalate hydratase (EC 4.2.1.33), encoded by 1169347.3.137_16.peg or 1169347.3.138_15.peg. MetaNetX MNXR3133.
- (R)-2,3-Dihydroxy-3-methylbutanoate + NADP+ <=> (S)-2-Acetolactate + H+ + NADPH in the cytosol. ketol-acid reductoisomerase (2,3-dihydroxy-3-methylbutanoate) (EC 1.1.1.86), encoded by 1169347.3.4186.peg. MetaNetX MNXR69294.
- (S)-2-Acetolactate <=> 2-Oxo-3-hydroxyisovalerate in the cytosol. (S)-2-Acetolactate isomerase (EC 5.4.99.3, 1.1.1.86), encoded by 1169347.3.4186.peg. MetaNetX MNXR74397.
- (R)-2,3-Dihydroxy-3-methylbutanoate + NADP+ <=> 2-Oxo-3-hydroxyisovalerate + H+ + NADPH in the cytosol. ketol-acid reductoisomerase (2,3-dihydroxy-3-methylbutanoate) (EC 1.1.1.86), encoded by 1169347.3.4186.peg. MetaNetX MNXR74267.
- 2-methylacetoacetyl-CoA(4-) + CoA => Acetyl-CoA + Propanoyl-CoA in the cytosol. 2-Methylacetyl-CoA thiolase (EC 2.3.1.16), encoded by WEO_RS02990 or WEO_RS11235 or WEO_RS10670 or WP_001525185.1 or WP_000438708.1. MetaNetX MNXR342.
- L-erythro-3-Methylmalyl-CoA <=> H2O + H+ + Mesaconyl-CoA in the cytosol. (2R,3S)-2-methylmalyl-CoA hydro-lyase (2-methylfumaryl-CoA-forming), encoded by WEO_RS02985 or WP_001059068.1 or WP_001523787.1 or WEO_RS10675.
- CoA + NAD+ + Propanal => H+ + NADH + Propanoyl-CoA in the cytosol. methylmalonate-semialdehyde dehydrogenase (propanol) (EC 1.2.1.27), encoded by WEO_RS12295. MetaNetX MNXR3606.